Path2Models BMID000000142609: Fatty acid biosynthesis
Organism: Staphylococcus aureus subsp. aureus 71193
43 reactions and 15 genes.
The model assigns no subsystems; reactions are grouped by the KEGG pathway of their KEGG reaction, so a group may be only a fragment of its pathway. Arrows are two-way because the pipeline did not curate directions.

reaction | equation | compartment | EC | gene rule | PMID
R07765 | H(+) + NADH(2-) + (2E)-Octadecenoyl-[acp] <-> Octadecanoyl-[acyl-carrier protein] + NAD(+) | intracellular | 1.3.1.93 | ST398NM01_1006 or ST398NM01_2908 | -
Hexadecanoyl-[acyl-carrier protein]:malonyl-CoA C-acyltransferase(decarboxylating, oxoacyl- and enoyl-reducing) | H(+) + NADH(2-) + trans-Hexadec-2-enoyl-[acp] <-> NAD(+) + palmitoyl-[acyl-carrier protein] | intracellular | 1.3.1.9, 2.3.1.86 | ST398NM01_1006 or ST398NM01_2908 | -
R07762 | CO(2) + 3-Oxostearoyl-[acp] + holo-[acyl-carrier protein] <-> carboxyacetyl-[acyl-carrier protein] + palmitoyl-[acyl-carrier protein] | intracellular | 2.3.1.179, 2.3.1.199, 2.3.1.41 | ST398NM01_0980 | -
Hexadecanoyl-[acyl-carrier protein:malonyl-CoA C-acyltransferase(decarboxylating, oxoacyl- and enoyl-reducing and thioester-hydrolysing) | H(+) + trans-Hexadec-2-enoyl-[acp] + NADPH <-> NADP(+) + palmitoyl-[acyl-carrier protein] | intracellular | 1.3.1.10, 2.3.1.85 | ST398NM01_1006 or ST398NM01_2908 | -
R07763 | H(+) + 3-Oxostearoyl-[acp] + NADPH <-> 3-Hydroxyoctadecanoyl-[acp] + NADP(+) | intracellular | 1.1.1.100 | ST398NM01_1230 or ST398NM01_1282 | -
R07764 | H2O + (2E)-Octadecenoyl-[acp] <-> 3-Hydroxyoctadecanoyl-[acp] | intracellular | 4.2.1.134 | ST398NM01_2141 | -
(3R)-3-Hydroxypalmitoyl-[acyl-carrier-protein]:NADP+ oxidoreductase | H(+) + 3-oxopalmitoyl-[acyl-carrier protein] + NADPH <-> (3R)-3-Hydroxypalmitoyl-[acyl-carrier protein] + NADP(+) | intracellular | 1.1.1.100, 2.3.1.85, 2.3.1.86 | ST398NM01_1230 or ST398NM01_1282 | -
(3R)-3-Hydroxypalmitoyl-[acyl-carrier-protein] hydro-lyase | H2O + trans-Hexadec-2-enoyl-[acp] <-> (3R)-3-Hydroxypalmitoyl-[acyl-carrier protein] | intracellular | 2.3.1.85, 2.3.1.86, 4.2.1.59, 4.2.1.61 | ST398NM01_2141 | -
(3R)-3-Hydroxytetradecanoyl-[acyl-carrier-protein]:NADP+ oxidoreductase | H(+) + 3-Oxotetradecanoyl-[acp] + NADPH <-> (3R)-3-Hydroxytetradecanoyl-[acyl-carrier protein] + NADP(+) | intracellular | 1.1.1.100, 2.3.1.85, 2.3.1.86 | ST398NM01_1230 or ST398NM01_1282 | -
(3R)-3-Hydroxypalmitoyl-[acyl-carrier-protein] hydro-lyase | H2O + trans-Tetradec-2-enoyl-[acp] <-> (3R)-3-Hydroxytetradecanoyl-[acyl-carrier protein] | intracellular | 2.3.1.85, 2.3.1.86, 4.2.1.59, 4.2.1.61 | ST398NM01_2141 | -
(3R)-3-Hydroxydodecanoyl-[acyl-carrier-protein]:NADP+ oxidoreductase | H(+) + 3-Oxododecanoyl-[acp] + NADPH <-> (R)-3-Hydroxydodecanoyl-[acp] + NADP(+) | intracellular | 1.1.1.100, 2.3.1.85, 2.3.1.86 | ST398NM01_1230 or ST398NM01_1282 | -
(3R)-3-Hydroxybutanoyl-[acyl-carrier-protein] hydro-lyase | H2O + trans-Dodec-2-enoyl-[acp] <-> (R)-3-Hydroxydodecanoyl-[acp] | intracellular | 2.3.1.85, 2.3.1.86, 4.2.1.58, 4.2.1.59, 4.2.1.60, 4.2.1.61 | ST398NM01_2141 | -
(3R)-3-Hydroxydecanoyl-[acyl-carrier-protein]:NADP+ oxidoreductase | H(+) + 3-Oxodecanoyl-[acp] + NADPH <-> (3R)-3-Hydroxydecanoyl-[acyl-carrier protein] + NADP(+) | intracellular | 1.1.1.100, 2.3.1.85, 2.3.1.86 | ST398NM01_1230 or ST398NM01_1282 | -
(3R)-3-Hydroxybutanoyl-[acyl-carrier-protein] hydro-lyase | H2O + trans-Dec-2-enoyl-[acp] <-> (3R)-3-Hydroxydecanoyl-[acyl-carrier protein] | intracellular | 2.3.1.85, 2.3.1.86, 4.2.1.58, 4.2.1.59, 4.2.1.60, 4.2.1.61 | ST398NM01_2141 | -
(3R)-3-Hydroxyoctanoyl-[acyl-carrier-protein]:NADP+ oxidoreductase | H(+) + 3-Oxooctanoyl-[acp] + NADPH <-> (3R)-3-Hydroxyoctanoyl-[acyl-carrier protein] + NADP(+) | intracellular | 1.1.1.100, 2.3.1.85, 2.3.1.86 | ST398NM01_1230 or ST398NM01_1282 | -
(3R)-3-Hydroxybutanoyl-[acyl-carrier-protein] hydro-lyase | H2O + trans-Oct-2-enoyl-[acp] <-> (3R)-3-Hydroxyoctanoyl-[acyl-carrier protein] | intracellular | 2.3.1.85, 2.3.1.86, 4.2.1.58, 4.2.1.59, 4.2.1.61 | ST398NM01_2141 | -
(3R)-3-Hydroxyhexanoyl-[acyl-carrier-protein]:NADP+ oxidoreductase | H(+) + 3-Oxohexanoyl-[acp] + NADPH <-> (R)-3-Hydroxyhexanoyl-[acp] + NADP(+) | intracellular | 1.1.1.100, 2.3.1.85, 2.3.1.86 | ST398NM01_1230 or ST398NM01_1282 | -
(3R)-3-Hydroxybutanoyl-[acyl-carrier-protein] hydro-lyase | H2O + trans-Hex-2-enoyl-[acp] <-> (R)-3-Hydroxyhexanoyl-[acp] | intracellular | 2.3.1.85, 2.3.1.86, 4.2.1.58, 4.2.1.59 | ST398NM01_2141 | -
(3R)-3-Hydroxybutanoyl-[acyl-carrier protein]:NADP+ oxidoreductase | H(+) + acetoacetyl-[acyl-carrier protein] + NADPH <-> NADP(+) + (3R)-3-Hydroxybutanoyl-[acyl-carrier protein] | intracellular | 1.1.1.100, 2.3.1.85, 2.3.1.86 | ST398NM01_1230 or ST398NM01_1282 | -
(3R)-3-Hydroxybutanoyl-[acyl-carrier-protein] hydro-lyase | H2O + But-2-enoyl-[acyl-carrier protein] <-> (3R)-3-Hydroxybutanoyl-[acyl-carrier protein] | intracellular | 4.2.1.58, 4.2.1.59 | ST398NM01_2141 | -
Tetradecanoyl-[acyl-carrier protein]:malonyl-CoA C-acyltransferase(decarboxylating, oxoacyl- and enoyl-reducing and thioester-hydrolysing) | H(+) + trans-Tetradec-2-enoyl-[acp] + NADPH <-> NADP(+) + myristoyl-[acyl-carrier protein] | intracellular | 1.3.1.10, 2.3.1.85 | ST398NM01_1006 or ST398NM01_2908 | -
Tetradecanoyl-[acyl-carrier protein]:malonyl-[acyl-carrier-protein] C-acyltransferase (decarboxylating) | CO(2) + 3-oxopalmitoyl-[acyl-carrier protein] + holo-[acyl-carrier protein] <-> carboxyacetyl-[acyl-carrier protein] + myristoyl-[acyl-carrier protein] | intracellular | 2.3.1.179, 2.3.1.180, 2.3.1.41, 2.3.1.85, 2.3.1.86 | ST398NM01_0980 | -
Acyl-[acyl-carrier-protein]:malonyl-[acyl-carrier-protein] C-acyltransferase (decarboxylating) | acetyl-[acyl-carrier protein] + carboxyacetyl-[acyl-carrier protein] <-> acetoacetyl-[acyl-carrier protein] + CO(2) + holo-[acyl-carrier protein] | intracellular | 2.3.1.179, 2.3.1.180, 2.3.1.41, 2.3.1.85, 2.3.1.86 | ST398NM01_0979 or ST398NM01_0980 | -
acetyl-CoA:[acyl-carrier-protein] S-acetyltransferase | CoA + acetyl-[acyl-carrier protein] <-> acetyl-CoA(4-) + holo-[acyl-carrier protein] | intracellular | 2.3.1.179, 2.3.1.180, 2.3.1.38, 2.3.1.41, 2.3.1.85, 2.3.1.86 | ST398NM01_0979 | -
dodecanoyl-[acyl-carrier-protein]:malonyl-[acyl-carrier-protein] C-acyltransferase (decarboxylating) | CO(2) + 3-Oxotetradecanoyl-[acp] + holo-[acyl-carrier protein] <-> carboxyacetyl-[acyl-carrier protein] + a dodecanoyl-[acp] | intracellular | 2.3.1.179, 2.3.1.180, 2.3.1.41, 2.3.1.85, 2.3.1.86 | ST398NM01_0980 | -
Dodecanoyl-[acyl-carrier protein]:malonyl-CoA C-acyltransferase(decarboxylating, oxoacyl- and enoyl-reducing) | H(+) + NADH(2-) + trans-Dodec-2-enoyl-[acp] <-> a dodecanoyl-[acp] + NAD(+) | intracellular | 1.3.1.9, 2.3.1.86 | ST398NM01_1006 or ST398NM01_2908 | -
Dodecanoyl-[acyl-carrier protein]: malonyl-CoA C-acyltransferase(decarboxylating, oxoacyl- and enoyl-reducing and thioester-hydrolysing) | H(+) + trans-Dodec-2-enoyl-[acp] + NADPH <-> NADP(+) + a dodecanoyl-[acp] | intracellular | 1.3.1.10, 2.3.1.85 | ST398NM01_1006 or ST398NM01_2908 | -
Decanoyl-[acyl-carrier protein]:malonyl-CoA C-acyltransferase(decarboxylating, oxoacyl- and enoyl-reducing and thioester-hydrolysing) | H(+) + trans-Dec-2-enoyl-[acp] + NADPH <-> decanoyl-[acyl-carrier protein] + NADP(+) | intracellular | 1.3.1.10, 2.3.1.85 | ST398NM01_1006 or ST398NM01_2908 | -
Decanoyl-[acyl-carrier protein]:malonyl-[acyl-carrier-protein] C-acyltransferase (decarboxylating) | CO(2) + 3-Oxododecanoyl-[acp] + holo-[acyl-carrier protein] <-> decanoyl-[acyl-carrier protein] + carboxyacetyl-[acyl-carrier protein] | intracellular | 2.3.1.179, 2.3.1.180, 2.3.1.41, 2.3.1.85, 2.3.1.86 | ST398NM01_0980 | -
Decanoyl-[acyl-carrier protein]:malonyl-CoA C-acyltransferase(decarboxylating, oxoacyl- and enoyl-reducing) | H(+) + NADH(2-) + trans-Dec-2-enoyl-[acp] <-> decanoyl-[acyl-carrier protein] + NAD(+) | intracellular | 1.3.1.9, 2.3.1.86 | ST398NM01_1006 or ST398NM01_2908 | -
Tetradecanoyl-[acyl-carrier protein]:malonyl-CoA C-acyltransferase(decarboxylating, oxoacyl- and enoyl-reducing) | H(+) + NADH(2-) + trans-Tetradec-2-enoyl-[acp] <-> myristoyl-[acyl-carrier protein] + NAD(+) | intracellular | 1.3.1.9, 2.3.1.86 | ST398NM01_1006 or ST398NM01_2908 | -
Octanoyl-[acyl-carrier protein]:malonyl-CoA C-acyltransferase(decarboxylating, oxoacyl- and enoyl-reducing) | H(+) + NADH(2-) + trans-Oct-2-enoyl-[acp] <-> NAD(+) + octanoyl-[acyl-carrier protein] | intracellular | 1.3.1.9, 2.3.1.86 | ST398NM01_1006 or ST398NM01_2908 | -
Hexanoyl-[acyl-carrier protein]:malonyl-CoA C-acyltransferase(decarboxylating, oxoacyl- and enoyl-reducing) | H(+) + NADH(2-) + trans-Hex-2-enoyl-[acp] <-> Hexanoyl-[acp] + NAD(+) | intracellular | 1.3.1.9, 2.3.1.86 | ST398NM01_1006 or ST398NM01_2908 | -
hexanoyl-[acyl-carrier protein]:malonyl-[acyl-carrier-protein] C-acyltransferase (decarboxylating) | CO(2) + 3-Oxooctanoyl-[acp] + holo-[acyl-carrier protein] <-> carboxyacetyl-[acyl-carrier protein] + Hexanoyl-[acp] | intracellular | 2.3.1.179, 2.3.1.180, 2.3.1.41, 2.3.1.85, 2.3.1.86 | ST398NM01_0980 | -
Hexanoyl-[acyl-carrier protein]:oxoacyl- and enoyl-reducing and thioester-hydrolysing) | H(+) + trans-Hex-2-enoyl-[acp] + NADPH <-> Hexanoyl-[acp] + NADP(+) | intracellular | 1.3.1.10, 2.3.1.85 | ST398NM01_1006 or ST398NM01_2908 | -
Octanoyl-[acyl-carrier protein]:malonyl-CoA C-acyltransferase(decarboxylating, oxoacyl- and enoyl-reducing and thioester-hydrolysing) | H(+) + trans-Oct-2-enoyl-[acp] + NADPH <-> NADP(+) + octanoyl-[acyl-carrier protein] | intracellular | 1.3.1.10, 2.3.1.85 | ST398NM01_1006 or ST398NM01_2908 | -
Butyryl-[acyl-carrier protein]:malonyl-CoA C-acyltransferase(decarboxylating, oxoacyl- and enoyl-reducing and thioester-hydrolysing) | H(+) + But-2-enoyl-[acyl-carrier protein] + NADPH <-> Butyryl-[acp] + NADP(+) | intracellular | 1.3.1.10 | ST398NM01_1006 or ST398NM01_2908 | -
butyryl-[acyl-carrier protein]:malonyl-[acyl-carrier-protein] C-acyltransferase (decarboxylating) | CO(2) + 3-Oxohexanoyl-[acp] + holo-[acyl-carrier protein] <-> carboxyacetyl-[acyl-carrier protein] + Butyryl-[acp] | intracellular | 2.3.1.179, 2.3.1.180, 2.3.1.41, 2.3.1.85, 2.3.1.86 | ST398NM01_0980 | -
Butyryl-[acyl-carrier protein]:malonyl-CoA C-acyltransferase(decarboxylating, oxoacyl- and enoyl-reducing) | H(+) + NADH(2-) + But-2-enoyl-[acyl-carrier protein] <-> Butyryl-[acp] + NAD(+) | intracellular | 1.3.1.9, 2.3.1.86 | ST398NM01_1006 or ST398NM01_2908 | -
Octanoyl-[acyl-carrier protein]:malonyl-[acyl-carrier-protein] C-acyltransferase (decarboxylating) | CO(2) + 3-Oxodecanoyl-[acp] + holo-[acyl-carrier protein] <-> carboxyacetyl-[acyl-carrier protein] + octanoyl-[acyl-carrier protein] | intracellular | 2.3.1.179, 2.3.1.180, 2.3.1.41, 2.3.1.85, 2.3.1.86 | ST398NM01_0980 | -
Malonyl-CoA:[acyl-carrier-protein] S-malonyltransferase | CoA + carboxyacetyl-[acyl-carrier protein] <-> malonyl-CoA(5-) + holo-[acyl-carrier protein] | intracellular | 2.3.1.0, 2.3.1.39, 2.3.1.85, 2.3.1.86 | ST398NM01_1229 | -
Acetyl-CoA:carbon-dioxide ligase (ADP-forming) | H(+) + malonyl-CoA(5-) + ADP + phosphate <-> acetyl-CoA(4-) + ATP + bicarbonate | intracellular | 6.4.1.2 | ST398NM01_1592 or ST398NM01_1593 or ST398NM01_1670 or ST398NM01_1671 or ST398NM01_1753 or ST398NM01_1754 | -
Palmitate:CoA ligase (AMP-forming) | diphosphate(3-) + AMP + palmitoyl-CoA <-> palmitate + CoA + ATP | intracellular | 6.2.1.12, 6.2.1.3 | ST398NM01_0244 | -